Metabolic pathways - Eutrema salsugineum (saltwater cress) (part 15 of 15)
KEGG pathway eus01100
Organism: Eutrema salsugineum (saltwater cress) (Eukaryotes > Plants > Eudicots > Mustard family)
Projected from a reference pathway through KEGG orthologs, so not all of it need apply to this organism.

## Further reactions
  trans-3-Chloroacrylic acid <=> trans-3-Chloroallyl aldehyde. trans-3-Chloroallyl aldehyde + H2O <=> trans-3-Chloroacrylic acid + 2 H+ (R05237, EC 1.2.1.3). Catalysed by aldehyde dehydrogenase (NAD+): EUTSA_v10007303mg, EUTSA_v10010271mg, EUTSA_v10011438mg, EUTSA_v10020345mg, EUTSA_v10022980mg, EUTSA_v10024844mg, EUTSA_v10025045mg.
  trans-3-Chloroallyl aldehyde <=> trans-3-Chloro-2-propene-1-ol. trans-3-Chloro-2-propene-1-ol + NAD+ <=> trans-3-Chloroallyl aldehyde + NADH + H+ (R05233, EC 1.1.1.1). Catalysed by alcohol dehydrogenase: EUTSA_v10004400mg, EUTSA_v10007838mg, EUTSA_v10023526mg; S-(hydroxymethyl)glutathione dehydrogenase / alcohol dehydrogenase: EUTSA_v10003230mg, EUTSA_v10007878mg, EUTSA_v10007889mg, EUTSA_v10025421mg, EUTSA_v10028276mg.
  cis-3-Chloroacrylic acid <=> cis-3-Chloroallyl aldehyde. cis-3-Chloroallyl aldehyde + H2O <=> cis-3-Chloroacrylic acid + 2 H+ (R05238, EC 1.2.1.3). Catalysed by aldehyde dehydrogenase (NAD+): EUTSA_v10007303mg, EUTSA_v10010271mg, EUTSA_v10011438mg, EUTSA_v10020345mg, EUTSA_v10022980mg, EUTSA_v10024844mg, EUTSA_v10025045mg.
  cis-3-Chloroallyl aldehyde <=> cis-3-Chloro-2-propene-1-ol. cis-3-Chloro-2-propene-1-ol + NAD+ <=> cis-3-Chloroallyl aldehyde + NADH + H+ (R05234, EC 1.1.1.1). Catalysed by alcohol dehydrogenase: EUTSA_v10004400mg, EUTSA_v10007838mg, EUTSA_v10023526mg; S-(hydroxymethyl)glutathione dehydrogenase / alcohol dehydrogenase: EUTSA_v10003230mg, EUTSA_v10007878mg, EUTSA_v10007889mg, EUTSA_v10025421mg, EUTSA_v10028276mg.
  Chloroacetic acid <=> Chloroacetaldehyde. Chloroacetaldehyde + NAD+ + H2O <=> Chloroacetic acid + NADH + H+ (R05286, EC 1.2.1.3). Catalysed by aldehyde dehydrogenase (NAD+): EUTSA_v10007303mg, EUTSA_v10010271mg, EUTSA_v10011438mg, EUTSA_v10020345mg, EUTSA_v10022980mg, EUTSA_v10024844mg, EUTSA_v10025045mg.
  1-Phosphatidyl-1D-myo-inositol 3,5-bisphosphate <=> 1-Phosphatidyl-1D-myo-inositol 3-phosphate. ATP + 1-Phosphatidyl-1D-myo-inositol 3-phosphate <=> ADP + 1-Phosphatidyl-1D-myo-inositol 3,5-bisphosphate (R05802, EC 2.7.1.150). Catalysed by 1-phosphatidylinositol-3-phosphate 5-kinase: EUTSA_v10006561mg, EUTSA_v10018002mg, EUTSA_v10019882mg, EUTSA_v10024198mg.
  L-Allothreonine <=> Glycine. L-Allothreonine <=> Glycine + Acetaldehyde (R06171, EC 4.1.2.48). Catalysed by threonine aldolase: EUTSA_v10008026mg, EUTSA_v10021036mg.
  Kaempferol <=> Quercetin. Kaempferol + [Reduced NADPH---hemoprotein reductase] + Oxygen <=> Quercetin + [Oxidized NADPH---hemoprotein reductase] + H2O (R06538, EC 1.14.14.82). Catalysed by flavonoid 3'-monooxygenase: EUTSA_v10013289mg.
  (-)-Epicatechin <=> Cyanidin. (-)-Epicatechin + 2 NADP+ <=> Cyanidin + 2 NADPH + H+ (R06542, EC 1.3.1.77). Catalysed by anthocyanidin reductase: EUTSA_v10023567mg.
  Cyanidin <=> Leucocyanidin. Cyanidin + Succinate + CO2 + 2 H2O <=> Leucocyanidin + 2-Oxoglutarate + Oxygen + H+ (R05036, EC 1.14.20.4). Catalysed by anthocyanidin synthase: EUTSA_v10025559mg.
  Leucocyanidin <=> Taxifolin. Leucocyanidin + NADP+ <=> Taxifolin + NADPH + H+ (R03636, EC 1.1.1.219). Catalysed by bifunctional dihydroflavonol 4-reductase/flavanone 4-reductase: EUTSA_v10003227mg.
  Leucocyanidin <=> Taxifolin. Leucocyanidin + 2-Oxoglutarate + Oxygen <=> Taxifolin + Succinate + CO2 + H2O (R05723, EC 1.14.20.4). Catalysed by anthocyanidin synthase: EUTSA_v10025559mg.
  1-(1-Alkenyl)-sn-glycero-3-phosphoethanolamine <=> O-1-Alk-1-enyl-2-acyl-sn-glycero-3-phosphoethanolamine. O-1-Alk-1-enyl-2-acyl-sn-glycero-3-phosphoethanolamine + H2O <=> 1-(1-Alkenyl)-sn-glycero-3-phosphoethanolamine + Carboxylate (R07379, EC 3.1.1.4). Catalysed by secretory phospholipase A2: EUTSA_v10002685mg; TAG lipase / steryl ester hydrolase / phospholipase A2 / LPA acyltransferase: EUTSA_v10005816mg, EUTSA_v10012694mg.
  Teasterone <=> Cathasterone. Cathasterone + Oxygen + Reduced acceptor <=> Teasterone + H2O + Acceptor (R07431, EC 1.14.-.-). Catalysed by 3-epi-6-deoxocathasterone 23-monooxygenase: EUTSA_v10024901mg; 3-epi-6-deoxocathasterone 23-monooxygenase: EUTSA_v10020591mg.
  Cathasterone <=> 6-Oxocampestanol. 6-Oxocampestanol + Oxygen + NADPH <=> Cathasterone + NADP+ + H2O (R07430, EC 1.14.13.-). Catalysed by steroid 22S-hydroxylase: EUTSA_v10011005mg.
  Campestanol <=> 6-Deoxocathasterone. Campestanol + Oxygen + [Reduced NADPH---hemoprotein reductase] <=> 6-Deoxocathasterone + [Oxidized NADPH---hemoprotein reductase] + H2O (R07454, EC 1.14.14.178). Catalysed by steroid 22S-hydroxylase: EUTSA_v10011005mg; steroid 22S-hydroxylase: EUTSA_v10015753mg.
  Brassinolide <=> Castasterone. Castasterone + [Reduced NADPH---hemoprotein reductase] + Oxygen <=> Brassinolide + [Oxidized NADPH---hemoprotein reductase] + 2 H2O (R07471, EC 1.14.14.180). Catalysed by brassinosteroid 6-oxygenase / brassinolide synthase: EUTSA_v10004156mg.
  9-cis-Retinol <=> 9-cis-Retinal. 9-cis-Retinol + NADP+ <=> 9-cis-Retinal + NADPH + H+ (R08383, EC 1.1.1.-). Catalysed by dehydrogenase/reductase SDR family member 4: EUTSA_v10028901mg.
  N-Acetyl-D-galactosamine <=> N-Acetyl-alpha-D-galactosamine 1-phosphate. N-Acetyl-D-galactosamine + ATP <=> N-Acetyl-alpha-D-galactosamine 1-phosphate + ADP (R08967, EC 2.7.1.157). Catalysed by N-acetylgalactosamine kinase: EUTSA_v10020583mg.
  7(1)-Hydroxychlorophyll a <=> Chlorophyll b. 7(1)-Hydroxychlorophyll a + NAD+ <=> Chlorophyll b + NADH + H+ (R09069, EC 1.1.1.294). Catalysed by chlorophyll(ide) b reductase: EUTSA_v10013856mg, EUTSA_v10024970mg.
  Chlorophyll b <=> Chlorophyllide b. Chlorophyllide b + Phytyl diphosphate <=> Chlorophyll b + Diphosphate (R09067, EC 2.5.1.62). Catalysed by chlorophyll/bacteriochlorophyll a synthase: EUTSA_v10010408mg.
  Chlorophyll b <=> Chlorophyllide b. Chlorophyll b + H2O <=> Chlorophyllide b + Phytol (R09068, EC 3.1.1.14). Catalysed by chlorophyllase: EUTSA_v10003248mg, EUTSA_v10008201mg.
  7(1)-Hydroxychlorophyll a <=> Chlorophyll b. 7(1)-Hydroxychlorophyll a + NADP+ <=> Chlorophyll b + NADPH + H+ (R09070, EC 1.1.1.294). Catalysed by chlorophyll(ide) b reductase: EUTSA_v10013856mg, EUTSA_v10024970mg.
  7(1)-Hydroxychlorophyll a <=> Chlorophyll a. 7(1)-Hydroxychlorophyll a + 2 Reduced ferredoxin + 2 H+ <=> Chlorophyll a + 2 Oxidized ferredoxin + H2O (R09071, EC 1.17.7.2). Catalysed by 7-hydroxymethyl chlorophyll a reductase: EUTSA_v10007576mg.
  Links Long-chain acyl-CoA and CoA. Long-chain acyl-CoA + H2O <=> Long-chain fatty acid + CoA (R09450, EC 3.1.2.2). Catalysed by acyl-coenzyme A thioesterase 1/2/4: EUTSA_v10007689mg, EUTSA_v10029128mg.
  Leukotriene C4 <=> Leukotriene D4. Leukotriene C4 + H2O <=> Leukotriene D4 + L-Glutamate (R09875, EC 3.4.19.14). Catalysed by gamma-glutamyltranspeptidase / glutathione hydrolase / leukotriene-C4 hydrolase: EUTSA_v10019543mg, EUTSA_v10019745mg, EUTSA_v10024658mg, EUTSA_v10024781mg, EUTSA_v10024966mg, EUTSA_v10027365mg.
  Linamarin <=> Acetone cyanohydrin. Linamarin + H2O <=> Acetone cyanohydrin + beta-D-Glucose (R10040, EC 3.2.1.21). Catalysed by beta-glucosidase: EUTSA_v10001354mg, EUTSA_v10001416mg, EUTSA_v10001726mg, EUTSA_v10001744mg, EUTSA_v10001748mg, EUTSA_v10001756mg, EUTSA_v10001770mg, EUTSA_v10001865mg, EUTSA_v10005858mg, EUTSA_v10005886mg, EUTSA_v10005895mg, EUTSA_v10005908mg, EUTSA_v10007404mg, EUTSA_v10010985mg, EUTSA_v10016402mg, EUTSA_v10018387mg, EUTSA_v10018390mg, EUTSA_v10020496mg, EUTSA_v10020506mg, EUTSA_v10020507mg, EUTSA_v10020508mg, EUTSA_v10022406mg, EUTSA_v10023064mg, EUTSA_v10023359mg, EUTSA_v10024994mg, EUTSA_v10027734mg; beta-glucosidase: EUTSA_v10010212mg, EUTSA_v10010213mg, EUTSA_v10010219mg, EUTSA_v10010536mg, EUTSA_v10012900mg, EUTSA_v10012963mg; beta-glucosidase: EUTSA_v10020535mg, EUTSA_v10020536mg, EUTSA_v10023411mg, EUTSA_v10024134mg, EUTSA_v10024896mg.
  Very-long-chain (3R)-3-hydroxyacyl-CoA <=> Very-long-chain 3-oxoacyl-CoA. Very-long-chain (3R)-3-hydroxyacyl-CoA + NADP+ <=> Very-long-chain 3-oxoacyl-CoA + NADPH + H+ (R10826, EC 1.1.1.330). Catalysed by 17beta-estradiol 17-dehydrogenase / very-long-chain 3-oxoacyl-CoA reductase: EUTSA_v10008291mg, EUTSA_v10018890mg.
  Very-long-chain (3R)-3-hydroxyacyl-CoA <=> Very-long-chain trans-2,3-dehydroacyl-CoA. Very-long-chain (3R)-3-hydroxyacyl-CoA <=> Very-long-chain trans-2,3-dehydroacyl-CoA + H2O (R10827, EC 4.2.1.134). Catalysed by very-long-chain (3R)-3-hydroxyacyl-CoA dehydratase: EUTSA_v10014612mg, EUTSA_v10014620mg, EUTSA_v10027965mg.
  1-Phosphatidyl-1D-myo-inositol 3,5-bisphosphate <=> 1-Phosphatidyl-1D-myo-inositol 5-phosphate. 1-Phosphatidyl-1D-myo-inositol 3,5-bisphosphate + H2O <=> 1-Phosphatidyl-1D-myo-inositol 5-phosphate + Orthophosphate (R10928, EC 3.1.3.95). Catalysed by myotubularin-related protein 1/2: EUTSA_v10012689mg, EUTSA_v10020062mg.
  (S)-2-Aminobutanoate <=> 2-Oxobutanoate. (S)-2-Aminobutanoate + 2-Oxoglutarate <=> 2-Oxobutanoate + L-Glutamate (R10991, EC 2.6.1.42). Catalysed by branched-chain amino acid aminotransferase: EUTSA_v10007897mg, EUTSA_v10007903mg, EUTSA_v10010409mg, EUTSA_v10011586mg, EUTSA_v10011608mg.
  (S)-2-Aminobutanoate <=> 2-Oxobutanoate. L-Alanine + 2-Oxobutanoate <=> Pyruvate + (S)-2-Aminobutanoate (R10992, EC 2.6.1.44). Catalysed by alanine-glyoxylate transaminase / (R)-3-amino-2-methylpropionate-pyruvate transaminase: EUTSA_v10016589mg, EUTSA_v10025073mg.
  (S)-2-Aminobutanoate <=> gamma-L-Glutamyl-L-2-aminobutyrate. ATP + L-Glutamate + (S)-2-Aminobutanoate <=> ADP + Orthophosphate + gamma-L-Glutamyl-L-2-aminobutyrate (R10993, EC 6.3.2.2). Catalysed by glutamate---cysteine ligase: EUTSA_v10024916mg.
  gamma-L-Glutamyl-L-2-aminobutyrate <=> Ophthalmate. ATP + gamma-L-Glutamyl-L-2-aminobutyrate + Glycine <=> ADP + Orthophosphate + Ophthalmate (R10994, EC 6.3.2.3). Catalysed by glutathione synthase: EUTSA_v10003956mg.
  1-Phosphatidyl-1D-myo-inositol 3,5-bisphosphate <=> 1-Phosphatidyl-1D-myo-inositol 3-phosphate. 1-Phosphatidyl-1D-myo-inositol 3,5-bisphosphate + H2O <=> 1-Phosphatidyl-1D-myo-inositol 3-phosphate + Orthophosphate (R12124, EC 3.1.3.-). Catalysed by phosphatidylinositol 3,5-bisphosphate 5-phosphatase: EUTSA_v10006740mg, EUTSA_v10006824mg, EUTSA_v10006841mg, EUTSA_v10012697mg, EUTSA_v10020086mg.
  Polyprenol <=> Dolichol. Dolichol + NADP+ <=> Polyprenol + NADPH + H+ (R12299, EC 1.3.1.94). Catalysed by 3-oxo-5-alpha-steroid 4-dehydrogenase 3 / polyprenol reductase: EUTSA_v10000231mg, EUTSA_v10022773mg.
  Dolichol <=> Dolichyl phosphate. CTP + Dolichol <=> CDP + Dolichyl phosphate (R01018, EC 2.7.1.108). Catalysed by dolichol kinase: EUTSA_v10002461mg.
  Dolichal <=> ditrans,polycis-Polyprenal. Dolichal + NADP+ <=> ditrans,polycis-Polyprenal + NADPH + H+ (R13444, EC 1.3.1.94). Catalysed by 3-oxo-5-alpha-steroid 4-dehydrogenase 3 / polyprenol reductase: EUTSA_v10000231mg, EUTSA_v10022773mg.
  C22972 <=> C22966 + Hexadecanoic acid. C22972 + H2O <=> C22966 + Hexadecanoic acid (R12687, EC 3.-.-.-). Catalysed by GPI inositol-deacylase: EUTSA_v10003555mg.
  C22966 <=> C22967. C22966 + H2O <=> C22967 + Unsaturated fatty acid (R13395, EC 3.1.1.-). Catalysed by post-GPI attachment to proteins factor 3: EUTSA_v10004514mg, EUTSA_v10008113mg.
  Daidzin <=> Daidzein. Daidzin + H2O <=> Daidzein + beta-D-Glucose (R13051, EC 3.2.1.21). Catalysed by beta-glucosidase: EUTSA_v10010212mg, EUTSA_v10010213mg, EUTSA_v10010219mg, EUTSA_v10010536mg, EUTSA_v10012900mg, EUTSA_v10012963mg; beta-glucosidase: EUTSA_v10020535mg, EUTSA_v10020536mg, EUTSA_v10023411mg, EUTSA_v10024134mg, EUTSA_v10024896mg.
  Acyl-[acyl-carrier protein] + Malonyl-[acyl-carrier protein] <=> 3-Oxoacyl-[acyl-carrier protein] + CO2 + Acyl-carrier protein (R02768, EC 2.3.1.179). Catalysed by 3-oxoacyl-[acyl-carrier-protein] synthase II: EUTSA_v10000874mg, EUTSA_v10002523mg, EUTSA_v10007353mg, EUTSA_v10018368mg.

## Other genes on the map
  EUTSA_v10014363mg: hypothetical protein [K00411; EC 7.1.1.8]
  EUTSA_v10014365mg: hypothetical protein [K00411; EC 7.1.1.8]
  EUTSA_v10001270mg: hypothetical protein [K00412]
  EUTSA_v10004628mg: hypothetical protein [K00413]
  EUTSA_v10027856mg: hypothetical protein [K00413]
  EUTSA_v10001040mg: hypothetical protein [K00416]
  EUTSA_v10009667mg: hypothetical protein [K00416]
  EUTSA_v10028069mg: hypothetical protein [K00416]
  EUTSA_v10029056mg: hypothetical protein [K00416]
  EUTSA_v10005137mg: hypothetical protein [K00417]
  EUTSA_v10023759mg: hypothetical protein [K00417]
  EUTSA_v10026575mg: hypothetical protein [K00417]
  EUTSA_v10010889mg: hypothetical protein [K00419]
  EUTSA_v10002390mg: hypothetical protein [K01535; EC 7.1.2.1]
  EUTSA_v10002391mg: hypothetical protein [K01535; EC 7.1.2.1]
  EUTSA_v10003603mg: hypothetical protein [K01535; EC 7.1.2.1]
  EUTSA_v10005774mg: hypothetical protein [K01535; EC 7.1.2.1]
  EUTSA_v10006710mg: hypothetical protein [K01535; EC 7.1.2.1]
  EUTSA_v10015530mg: hypothetical protein [K01535; EC 7.1.2.1]
  EUTSA_v10018080mg: hypothetical protein [K01535; EC 7.1.2.1]
  EUTSA_v10022531mg: hypothetical protein [K01535; EC 7.1.2.1]
  EUTSA_v10024335mg: hypothetical protein [K01535; EC 7.1.2.1]
  atpI (ASK66_gp079): ATP synthase CF0 A subunit [K02108]
  atpF (ASK66_gp081): ATP synthase CF0 B subunit [K02109]
  EUTSA_v10026214mg: hypothetical protein [K02109]
  EUTSA_v10029138mg: hypothetical protein [K02109]
  atpH (ASK66_gp080): ATP synthase CF0 C subunit [K02110]
  atpA (ASK66_gp082): ATP synthase CF1 alpha subunit [K02111; EC 7.1.2.2, 7.2.2.1]
  atpB (ASK66_gp060): ATP synthase CF1 beta subunit [K02112; EC 7.1.2.2, 7.2.2.1]
  EUTSA_v10011087mg: hypothetical protein [K02112; EC 7.1.2.2, 7.2.2.1]
  EUTSA_v10028838mg: hypothetical protein [K02113]
  atpE (ASK66_gp061): ATP synthase CF1 epsilon subunit [K02114]
  EUTSA_v10007892mg: hypothetical protein [K02115]
  EUTSA_v10029134mg: hypothetical protein [K02115]
  EUTSA_v10023008mg: hypothetical protein [K02128]
  EUTSA_v10013084mg: hypothetical protein [K02133; EC 7.1.2.2]
  EUTSA_v100131680m: hypothetical protein [K02133; EC 7.1.2.2]
  EUTSA_v100131681m: hypothetical protein [K02133; EC 7.1.2.2]
  EUTSA_v10001028mg: hypothetical protein [K02134]
  EUTSA_v10011901mg: hypothetical protein [K02135]
  EUTSA_v10021996mg: hypothetical protein [K02135]
  EUTSA_v10022333mg: hypothetical protein [K02135]
  EUTSA_v10016929mg: hypothetical protein [K02136]
  EUTSA_v10014516mg: hypothetical protein [K02137]
  EUTSA_v10010770mg: hypothetical protein [K02138]
  EUTSA_v10017326mg: hypothetical protein [K02138]
  EUTSA_v10002122mg: hypothetical protein [K02140]
  EUTSA_v10026574mg: hypothetical protein [K02140]
  EUTSA_v10026577mg: hypothetical protein [K02140]
  EUTSA_v10025183mg: hypothetical protein [K02144]
  EUTSA_v10018288mg: hypothetical protein [K02145; EC 7.1.2.2]
  EUTSA_v10004497mg: hypothetical protein [K02146]
  EUTSA_v10004498mg: hypothetical protein [K02146]
  EUTSA_v10007492mg: hypothetical protein [K02147]
  EUTSA_v10018462mg: hypothetical protein [K02147]
  EUTSA_v10025037mg: hypothetical protein [K02147]
  EUTSA_v10007948mg: hypothetical protein [K02148]
  EUTSA_v10006181mg: hypothetical protein [K02149]
  EUTSA_v10022832mg: hypothetical protein [K02150]
  EUTSA_v10023635mg: hypothetical protein [K02150]
  EUTSA_v10028922mg: hypothetical protein [K02150]
  EUTSA_v10029066mg: hypothetical protein [K02151]
  EUTSA_v10022085mg: hypothetical protein [K02152]
  EUTSA_v10026607mg: hypothetical protein [K02152]
  EUTSA_v10026625mg: hypothetical protein [K02152]
  EUTSA_v10015209mg: hypothetical protein [K02153]
  EUTSA_v10026732mg: hypothetical protein [K02153]
  EUTSA_v10000048mg: hypothetical protein [K02154]
  EUTSA_v10016255mg: hypothetical protein [K02154]
  EUTSA_v10024425mg: hypothetical protein [K02154]
  EUTSA_v10008949mg: hypothetical protein [K02155]
  EUTSA_v10022840mg: hypothetical protein [K02155]
  EUTSA_v10026432mg: hypothetical protein [K02155]
  EUTSA_v10026433mg: hypothetical protein [K02155]
  EUTSA_v10008363mg: hypothetical protein [K02258]
  EUTSA_v10011917mg: hypothetical protein [K02260]
  EUTSA_v10021884mg: hypothetical protein [K02260]
  EUTSA_v10023011mg: hypothetical protein [K02261]
  EUTSA_v10023004mg: hypothetical protein [K02262]
  EUTSA_v10019226mg: hypothetical protein [K02265]
  EUTSA_v10021630mg: hypothetical protein [K02265]
  EUTSA_v10021634mg: hypothetical protein [K02265]
  EUTSA_v10026651mg: hypothetical protein [K02266]
  EUTSA_v10008804mg: hypothetical protein [K02267]
  EUTSA_v10009443mg: hypothetical protein [K02267]
  EUTSA_v10026527mg: hypothetical protein [K02267]
  petA (ASK66_gp054): cytochrome f [K02634]
  EUTSA_v10011116mg: hypothetical protein [K02634]
  petB (ASK66_gp036): cytochrome b6 [K02635]
  petD (ASK66_gp035): cytochrome b6/f complex subunit IV [K02637]
  EUTSA_v10008749mg: hypothetical protein [K02638]
  EUTSA_v10019237mg: hypothetical protein [K02638]
  EUTSA_v10008887mg: hypothetical protein [K02639]
  EUTSA_v10009020mg: hypothetical protein [K02639]
  EUTSA_v10015506mg: hypothetical protein [K02639]
  EUTSA_v10017364mg: hypothetical protein [K02639]
  EUTSA_v10023742mg: hypothetical protein [K02639]
  EUTSA_v10026483mg: hypothetical protein [K02639]
  petG (ASK66_gp048): cytochrome b6/f complex subunit V [K02640]
  EUTSA_v10004465mg: hypothetical protein [K02641; EC 1.18.1.2]
  EUTSA_v10007919mg: hypothetical protein [K02641; EC 1.18.1.2]
  EUTSA_v10007988mg: hypothetical protein [K02641; EC 1.18.1.2]
  EUTSA_v10028734mg: hypothetical protein [K02641; EC 1.18.1.2]
  EUTSA_v10029178mg: hypothetical protein [K02692]
  EUTSA_v10002106mg: hypothetical protein [K02693]
  EUTSA_v10026332mg: hypothetical protein [K02693]
  EUTSA_v10008731mg: hypothetical protein [K02694]
  EUTSA_v10011814mg: hypothetical protein [K02695]
  EUTSA_v10021715mg: hypothetical protein [K02695]
  psaI (ASK66_gp057): photosystem I subunit VIII [K02696]
  psaJ (ASK66_gp047): photosystem I subunit IX [K02697]
  EUTSA_v10009090mg: hypothetical protein [K02698]
  EUTSA_v10026195mg: hypothetical protein [K02699]
  EUTSA_v10005005mg: hypothetical protein [K02701]
  psbB (ASK66_gp040): photosystem II 47 kDa protein [K02704]
  psbC (ASK66_gp071): photosystem II 44 kDa protein [K02705]
  EUTSA_v10011056mg: hypothetical protein [K02705]
  EUTSA_v10023930mg: hypothetical protein [K02705]
  psbE (ASK66_gp050): photosystem II protein V [K02707]
  EUTSA_v10011089mg: hypothetical protein [K02707]
  psbF (ASK66_gp051): photosystem II protein VI [K02708]
  psbH (ASK66_gp037): photosystem II protein H [K02709]
  psbI (ASK66_gp083): photosystem II protein I [K02710]
  psbJ (ASK66_gp053): photosystem II protein J [K02711]
  psbK (ASK66_gp084): photosystem II protein K [K02712]
  psbL (ASK66_gp052): photosystem II protein L [K02713]
  psbM (ASK66_gp073): photosystem II protein M [K02714]
  EUTSA_v10004563mg: hypothetical protein [K02716]
  EUTSA_v10010535mg: hypothetical protein [K02716]
  EUTSA_v10025711mg: hypothetical protein [K02716]
  EUTSA_v10008504mg: hypothetical protein [K02717]
  EUTSA_v10010685mg: hypothetical protein [K02717]
  EUTSA_v10017096mg: hypothetical protein [K02717]
  psbT (ASK66_gp039): photosystem II protein T [K02718]
  EUTSA_v10009104mg: hypothetical protein [K02721]
  EUTSA_v10017409mg: hypothetical protein [K02721]
  EUTSA_v10019165mg: hypothetical protein [K02723]
  psbZ (ASK66_gp070): photosystem II protein Z [K02724]
  EUTSA_v10011069mg: hypothetical protein [K02724]
  EUTSA_v10019302mg: hypothetical protein [K03541]
  EUTSA_v10011718mg: hypothetical protein [K03542]
  EUTSA_v10000341mg: hypothetical protein [K03661]
  EUTSA_v10026373mg: hypothetical protein [K03661]
  petN (ASK66_gp074): cytochrome b6/f complex subunit VIII [K03689]
  EUTSA_v10001939mg: hypothetical protein [K03885; EC 1.6.5.9]
  EUTSA_v10007398mg: hypothetical protein [K03885; EC 1.6.5.9]
  EUTSA_v10016537mg: hypothetical protein [K03885; EC 1.6.5.9]
  EUTSA_v10024771mg: hypothetical protein [K03885; EC 1.6.5.9]
  EUTSA_v10024784mg: hypothetical protein [K03885; EC 1.6.5.9]
  EUTSA_v10005067mg: hypothetical protein [K03937]
  EUTSA_v10001702mg: hypothetical protein [K03938]
  EUTSA_v10006347mg: hypothetical protein [K03938]
  EUTSA_v10021803mg: hypothetical protein [K03939]
  EUTSA_v10021979mg: hypothetical protein [K03945]
  EUTSA_v10005189mg: hypothetical protein [K03946]
  EUTSA_v10014849mg: hypothetical protein [K03949]
  EUTSA_v10015894mg: hypothetical protein [K03949]
  EUTSA_v10026409mg: hypothetical protein [K03949]
  EUTSA_v10021751mg: hypothetical protein [K03950]
  EUTSA_v10015085mg: hypothetical protein [K03952]
  EUTSA_v10021810mg: hypothetical protein [K03952]
  EUTSA_v10002002mg: hypothetical protein [K03953]
  EUTSA_v10001683mg: hypothetical protein [K03955]
  EUTSA_v10005122mg: hypothetical protein [K03955]
  EUTSA_v10009290mg: hypothetical protein [K03955]
  EUTSA_v10019314mg: hypothetical protein [K03955]
  EUTSA_v10005178mg: hypothetical protein [K03963]
  EUTSA_v10026594mg: hypothetical protein [K03965]
  EUTSA_v10011884mg: hypothetical protein [K03966]
  EUTSA_v10022379mg: hypothetical protein [K03966]
  EUTSA_v10012831mg: hypothetical protein [K05289]
  EUTSA_v10007907mg: hypothetical protein [K05290]
  EUTSA_v10020331mg: hypothetical protein [K05291]
  EUTSA_v10020265mg: hypothetical protein [K05292]
  EUTSA_v10023435mg: hypothetical protein [K05293]
  EUTSA_v10009154mg: hypothetical protein [K08738]
  EUTSA_v10029081mg: hypothetical protein [K08738]
  EUTSA_v10008853mg: hypothetical protein [K08901]
  EUTSA_v10021484mg: hypothetical protein [K08901]
  EUTSA_v10022842mg: hypothetical protein [K08901]
  EUTSA_v10026172mg: hypothetical protein [K08901]
  EUTSA_v10028939mg: hypothetical protein [K08901]
  EUTSA_v10008901mg: hypothetical protein [K08902]
  EUTSA_v10026347mg: hypothetical protein [K08903]
  EUTSA_v10011835mg: hypothetical protein [K08905]
  EUTSA_v10001050mg: hypothetical protein [K08906]
  EUTSA_v10010669mg: hypothetical protein [K08907]
  EUTSA_v10006165mg: hypothetical protein [K08908]
  EUTSA_v10008493mg: hypothetical protein [K08908]
  EUTSA_v10023636mg: hypothetical protein [K08909]
  EUTSA_v10005046mg: hypothetical protein [K08910]
  EUTSA_v10010659mg: hypothetical protein [K08910]
  EUTSA_v10011725mg: hypothetical protein [K08911]
  EUTSA_v10008476mg: hypothetical protein [K08912]
  EUTSA_v10008479mg: hypothetical protein [K08912]
  EUTSA_v10008481mg: hypothetical protein [K08912]
  EUTSA_v10017088mg: hypothetical protein [K08912]
  EUTSA_v10017953mg: hypothetical protein [K08912]
  EUTSA_v10004777mg: hypothetical protein [K08913]
  EUTSA_v10014406mg: hypothetical protein [K08914]
  EUTSA_v10014055mg: hypothetical protein [K08915]
  EUTSA_v10017060mg: hypothetical protein [K08915]
  EUTSA_v10021263mg: hypothetical protein [K08915]
  EUTSA_v10028871mg: hypothetical protein [K08916]
  EUTSA_v10008533mg: hypothetical protein [K08917]
  EUTSA_v10020910mg: hypothetical protein [K10256; EC 1.14.19.6, 1.14.19.22]
  EUTSA_v10021682mg: hypothetical protein [K11352]
  EUTSA_v10009042mg: hypothetical protein [K11353]
  EUTSA_v10017386mg: hypothetical protein [K11353]
  EUTSA_v10018862mg: hypothetical protein [K14172]
  EUTSA_v10009047mg: hypothetical protein [K14332]
  EUTSA_v10018642mg: hypothetical protein [K14412; EC 2.4.1.65]
  EUTSA_v10027318mg: hypothetical protein [K14412; EC 2.4.1.65]
  EUTSA_v10007037mg: hypothetical protein [K14413; EC 2.4.1.-]
  EUTSA_v10007556mg: hypothetical protein [K15889; EC 3.1.1.-]
  EUTSA_v10013599mg: hypothetical protein [K15889; EC 3.1.1.-]
  EUTSA_v10020771mg: hypothetical protein [K15889; EC 3.1.1.-]
  EUTSA_v10023409mg: hypothetical protein [K25162]

## Modules complete in this genome
  Lysine biosynthesis, DAP aminotransferase pathway, aspartate => lysine (M00527)
  Tocopherol/tocotorienol biosynthesis, homogentisate + phytyl/geranylgeranyl-PP => tocopherol/tocotorienol (M00112)
  Jasmonic acid biosynthesis (M00113)
  Valine/isoleucine biosynthesis, pyruvate => valine / 2-oxobutanoate => isoleucine (M00019)
  Serine biosynthesis, glycerate-3P => serine (M00020)
  Cysteine biosynthesis, serine => cysteine (M00021)
  Shikimate pathway, phosphoenolpyruvate + erythrose-4P => chorismate (M00022)
  Tryptophan biosynthesis, chorismate => tryptophan (M00023)
  GABA (gamma-Aminobutyrate) shunt (M00027)
  Riboflavin biosynthesis, plants and bacteria, GTP => riboflavin/FMN/FAD (M00125)
  Tetrahydrofolate biosynthesis, GTP => THF (M00126)
  Ethylene biosynthesis, methionine => ethylene (M00368)
  C10-C20 isoprenoid biosynthesis, bacteria (M00364)
  C10-C20 isoprenoid biosynthesis, plants (M00366)
  Histidine biosynthesis, PRPP => histidine (M00026)
  Ornithine biosynthesis, glutamate => ornithine (M00028)
  Glucosinolate biosynthesis, tryptophan => glucobrassicin (M00370)
  Pyrimidine degradation, uracil => beta-alanine, thymine => 3-aminoisobutanoate (M00046)
  De novo purine biosynthesis, PRPP + glutamine => IMP (M00048)
  Adenine ribonucleotide biosynthesis, IMP => ADP,ATP (M00049)
  Guanine ribonucleotide biosynthesis, IMP => GDP,GTP (M00050)
  Pyrimidine ribonucleotide biosynthesis, UMP => UDP/UTP,CDP/CTP (M00052)
  Inositol phosphate metabolism, Ins(1,3,4)P3 => phytate (M00132)
  Deoxyribonucleotide biosynthesis, ADP/GDP/CDP/UDP => dATP/dGTP/dCTP/dUTP (M00053)
  Methionine salvage pathway (M00034)
  Tyrosine biosynthesis, chorismate => arogenate => tyrosine (M00040)
  beta-Oxidation, acyl-CoA synthesis (M00086)
  GPI-anchor biosynthesis, core oligosaccharide (M00065)
  Flavanone biosynthesis, phenylalanine => naringenin (M00137)
  Flavonoid biosynthesis, naringenin => pelargonidin (M00138)
  C1-unit interconversion, prokaryotes (M00140)
  N-glycan precursor biosynthesis (M00055)
  Monolignol biosynthesis, phenylalanine/tyrosine => monolignol (M00039)
  Tyrosine degradation, tyrosine => homogentisate (M00044)
  NADH dehydrogenase (ubiquinone) Fe-S protein/flavoprotein complex, mitochondria (M00143)
  NAD(P)H:quinone oxidoreductase, chloroplasts and cyanobacteria (M00145)
  Succinate dehydrogenase (ubiquinone) (M00148)
  Citrate cycle, first carbon oxidation, oxaloacetate => 2-oxoglutarate (M00010)
  Citrate cycle, second carbon oxidation, 2-oxoglutarate => oxaloacetate (M00011)
  Glyoxylate cycle (M00012)
  Glycolysis, core module involving three-carbon compounds (M00002)
  Gluconeogenesis, oxaloacetate => fructose-6P (M00003)
  Pentose phosphate pathway (Pentose phosphate cycle) (M00004)
  PRPP biosynthesis, ribose-5P => PRPP (M00005)
  Pentose phosphate pathway, oxidative phase, glucose-6P => ribulose-5P (M00006)
  Glycolysis (Embden-Meyerhof pathway), glucose => pyruvate (M00001)
  Abscisic acid biosynthesis, plants, 9'-cis-neoxanthin/9-cis-violaxanthin => abscisic acid (M00372)
  Ascorbate biosynthesis, plants, fructose-6P => ascorbate (M00114)
  NAD biosynthesis, aspartate => quinolinate => NAD (M00115)
  Glutathione biosynthesis, glutamate => glutathione (M00118)
  Fatty acid elongation in endoplasmic reticulum (M00415)
  Pentose phosphate pathway, non-oxidative phase, fructose-6P => ribose-5P (M00007)
  Citrate cycle (TCA cycle, Krebs cycle) (M00009)
  Proline biosynthesis, glutamate => proline (M00015)
  Methionine biosynthesis, aspartate => homoserine => methionine (M00017)
  Threonine biosynthesis, aspartate => homoserine => threonine (M00018)
  Coenzyme A biosynthesis, pantothenate => CoA (M00120)
  Heme biosynthesis, plants and bacteria, glutamate => heme (M00121)
  Biotin biosynthesis, pimeloyl-ACP/CoA => biotin (M00123)
  C5 isoprenoid biosynthesis, mevalonate pathway (M00095)
  Lycopene biosynthesis, geranylgeranyl-PP => lycopene (M00097)
  Acylglycerol degradation (M00098)
  Sphingosine biosynthesis (M00099)
  Sphingosine degradation (M00100)
  C4-dicarboxylic acid cycle, phosphoenolpyruvate carboxykinase type (M00170)
  C4-dicarboxylic acid cycle, NAD - malic enzyme type (M00171)
  C4-dicarboxylic acid cycle, NADP - malic enzyme type (M00172)
  Cytochrome bc1 complex respiratory unit (M00151)
  UDP-Glc biosynthesis, Glc => UDP-Glc (M00549)
  Betaine biosynthesis, choline => betaine (M00555)
  Glycine cleavage system (M00621)
  Assimilatory nitrate reduction, nitrate => ammonia (M00531)
  Photorespiration (M00532)
  N-glycosylation by oligosaccharyltransferase (M00072)
  N-glycan precursor trimming (M00073)
  Isoleucine biosynthesis, threonine => 2-oxobutanoate => isoleucine (M00570)
  F-type ATPase, prokaryotes and chloroplasts (M00157)
  Leucine biosynthesis, 2-oxoisovalerate => 2-oxoisocaproate (M00432)
  Pectin degradation (M00081)
  Fatty acid biosynthesis, initiation (M00082)
  Fatty acid biosynthesis, elongation (M00083)
  Photosystem II (M00161)
  CAM (Crassulacean acid metabolism), dark (M00168)
  Pyruvate oxidation, pyruvate => acetyl-CoA (M00307)
  beta-Oxidation (M00087)
  Triacylglycerol biosynthesis (M00089)
  Phosphatidylethanolamine (PE) biosynthesis, ethanolamine => PE (M00092)
  Ceramide biosynthesis (M00094)
  Photosystem I (M00163)
  Reductive pentose phosphate cycle (Calvin cycle) (M00165)
  CAM (Crassulacean acid metabolism), light (M00169)
  Arginine biosynthesis, ornithine => arginine (M00844)
  Glycogen biosynthesis, glucose-1P => glycogen/starch (M00854)
  Lipoic acid biosynthesis, plants and bacteria, octanoyl-ACP => dihydrolipoyl-E2/H (M00881)
  Lipoic acid biosynthesis, eukaryotes, octanoyl-ACP => dihydrolipoyl-H (M00882)
  Molybdenum cofactor biosynthesis, GTP => molybdenum cofactor (M00880)
  UDP-GlcNAc biosynthesis, eukaryotes, Fru-6P => UDP-GlcNAc (M00892)
  Phenylalanine biosynthesis, chorismate => arogenate => phenylalanine (M00910)
  Pyrimidine deoxyribonucleotide biosynthesis, UDP => dTTP (M00938)
  Gibberellin A12 biosynthesis, plants, GAPP => GA12 (M00927)
  Proline degradation, proline => glutamate (M00970)
  Proline metabolism (M00972)
  Phytosterol biosynthesis, squalene 2,3-epoxide => campesterol/sitosterol (M00917)
  Phylloquinone biosynthesis, chorismate (+ phytyl-PP) => phylloquinol (M00932)
  Plastoquinone biosynthesis, homogentisate + solanesyl-PP => plastoquinol (M00933)
  Pyridoxal phosphate biosynthesis, R5P + glyceraldehyde-3P + glutamine => pyridoxal-P (M00916)
  Thiamine biosynthesis, plants, AIR (+ NAD+) => TMP/thiamine/TPP (M00897)
  Thiamine salvage pathway, HMP/HET => TMP (M00899)
  Gibberellin A4/A1 biosynthesis, plants, GA12/GA53 => GA4/GA1 (M00928)
  UDP-L-Ara biosynthesis, L-Ala => UDP-L-Ala (M00998)
  GDP-L-Fuc biosynthesis, GDP-Man => GDP-L-Fuc (M01016)
  UDP-Xyl/L-Ara biosynthesis, UDP-Glc => UDP-Xyl => UDP-L-Ala (M00997)
  Lutein biosynthesis, plants, lycopene => lutein (M01040)
  UDP-GlcA/GalA biosynthesis, UDP-Glc => UDP-GlcA => UDP-GalA (M00999)
  Sulfoquinovosyldiacylglycerol (SQDG) biosynthesis, glucose-1P => SQDG (M01048)
  UDP-L-Rha biosynthesis, UDP-Glc => UDP-L-Rha (M01021)
  UDP-GlcA biosynthesis, myo-inositol => GlcA => UDP-GlcA (M00994)
  Xanthophyll cycle (M01046)
  UDP-GlcNAc biosynthesis, GlcNAc => UDP-GlcNAc (M01003)
  GDP-Man biosynthesis, Man => GDP-Man (M01015)
  Assimilatory sulfate reduction, plants, sulfate => H2S (M00987)
  Zeaxanthin biosynthesis, lycopene => beta-carotene => zeaxanthin (M01045)
  GDP-L-Fuc biosynthesis, L-Fuc => GDP-L-Fuc (M01001)
  GDP-Man biosynthesis, Fru-6P => GDP-Man (M01000)
